# Base excision repair - Mycobacterium avium subsp. paratuberculosis K-10
KEGG pathway mpa03410
Organism: Mycobacterium avium subsp. paratuberculosis K-10 (Prokaryotes > Bacteria > Actinomycetota > Mycobacterium)
The steps and any description are KEGG's general ones. This genome's genes are matched to them by orthology.
Class: Genetic Information Processing > Replication and repair

Base excision repair (BER) is the predominant DNA damage repair pathway for the processing of small base lesions, derived from oxidation and alkylation damages. BER is normally defined as DNA repair initiated by lesion-specific DNA glycosylases and completed by either of the two sub-pathways: short-patch BER where only one nucleotide is replaced and long-patch BER where 2-13 nucleotides are replaced. Each sub-pathway of BER relies on the formation of protein complexes that assemble at the site of the DNA lesion and facilitate repair in a coordinated fashion. This process of complex formation appears to provide an increase in specificity and efficiency to the BER pathway, thereby facilitating the maintenance of genome integrity by preventing the accumulation of highly toxic repair intermediates.

## Genes
- nth (MAP_0400): Nth [K10773; EC 3.2.2.-, 4.2.99.18]
- ung (MAP_3016c): Ung [K03648; EC 3.2.2.27]
- mutY (MAP_0469c): MutY [K03575; EC 3.2.2.31]
- MAP_1395: hypothetical protein [K03652; EC 3.2.2.21]
- MAP_0889: hypothetical protein [K10563; EC 3.2.2.23, 4.2.99.18]
- fpg (MAP_2994c): Fpg [K10563; EC 3.2.2.23, 4.2.99.18]
- MAP_1328c: hypothetical protein [K10563; EC 3.2.2.23, 4.2.99.18]
- nei (MAP_3416): Nei [K05522; EC 3.2.2.-, 4.2.99.18]
- MAP_2284c: hypothetical protein [K05522; EC 3.2.2.-, 4.2.99.18]
- alkA (MAP_2443): AlkA [K13529; EC 3.2.2.21]
- tagA (MAP_2567c): TagA [K01246; EC 3.2.2.20]
- MAP_2515c: hypothetical protein [K21929; EC 3.2.2.27]
- MAP_3256c: hypothetical protein [K21929; EC 3.2.2.27]
- xthA (MAP_3916c): XthA [K01142; EC 3.1.11.2]
- end (MAP_4132): End [K01151; EC 3.1.21.2]
- polA (MAP_1322): PolA [K02335; EC 2.7.7.7]
